AGORA2 Staphylococcus epidermidis VCU117: Bile acid metabolism
Organism: Staphylococcus epidermidis VCU117
3 reactions and 6 genes.

1. Glycodeoxycholate hydrolysis by bile salt hydrolase (EC 3.5.1.24) (GDCABSHe)
   Glycodeoxycholic Acid + H2O → deoxycholic acid + Glycine + H+  (extracellular space)
   Genes: SEVCU117_RS08865 or WP_002469034.1 or aae

2. rxn03289 (HC01459OR)
   3alpha,7alpha,12alpha,24-Tetrahydroxy-5beta-cholestanoyl-CoA + NAD+ ⇌ 3alpha,7alpha,12alpha-trihydroxy-24-oxo-5beta-cholestan-26-oyl-CoA(4-) + H+ + NADH  (cytosol)
   Genes: EQW00_RS03020 or SEVCU117_RS10690 or SEVCU117_RS08565

3. Taurodeoxycholate hydrolysis by bile salt hydrolase (EC 3.5.1.24) (TDCABSHe)
   H2O + Taurodeoxycholic acid → deoxycholic acid + Taurine  (extracellular space)
   Genes: aae or SEVCU117_RS08865 or WP_002469034.1

Genes: SEVCU117_RS08865, WP_002469034.1, aae, EQW00_RS03020, SEVCU117_RS10690, SEVCU117_RS08565